Anaplerotic Reactions in an organism or community that the file does not name
Subsystem of GCF_001718795.1 (allons42/eBiota), a genome-scale metabolic model of an organism or community that the file does not name. It holds 7 reactions and 12 genes.
The model file names no subsystems; reactions are grouped by the subsystem or pathway that their identifiers have in BiGG, VMH, KEGG or MetaCyc, so a group may be only a fragment of its pathway.

reaction | equation | compartment | EC | gene rule | PMID
Isocitrate lyase | Isocitrate → Glyoxylate + Succinate | cytosol | 4.1.3.1 | WP_040139878.1 or WP_059547756.1 | -
Malate synthase | Acetyl-CoA + Glyoxylate + H2O → Coenzyme A + H+ + L-Malate | cytosol | 2.3.3.9 | WP_059548500.1 | -
Malic enzyme (NADP) | L-Malate + Nicotinamide adenine dinucleotide phosphate → CO2 + Nicotinamide adenine dinucleotide phosphate - reduced + Pyruvate | cytosol | 1.1.1.40 | WP_040142997.1 or WP_052111026.1 | -
Inorganic diphosphatase | H2O + Diphosphate → H+ + 2 Phosphate | cytosol | 3.6.1.1 | WP_011885693.1 or WP_059543640.1 or WP_059547585.1 or WP_069242547.1 or WP_069243056.1 | -
Inorganic triphosphatase | H2O + Inorganic triphosphate → H+ + Phosphate + Diphosphate | cytosol | 3.6.1.25 | WP_059543640.1 or WP_059547585.1 or WP_069242547.1 | -
Phosphoenolpyruvate carboxylase | CO2 + H2O + Phosphoenolpyruvate → H+ + Oxaloacetate + Phosphate | cytosol | 4.1.1.31 | WP_069241633.1 | -
Phosphoenolpyruvate carboxykinase | ATP + Oxaloacetate → ADP + CO2 + Phosphoenolpyruvate | cytosol | 4.1.1.49 | WP_069243013.1 | -

Genes: WP_040139878.1, WP_059547756.1, WP_059548500.1, WP_040142997.1, WP_052111026.1, WP_011885693.1, WP_059543640.1, WP_059547585.1, WP_069242547.1, WP_069243056.1, WP_069241633.1, WP_069243013.1